Cardiolipin Biosynthesis CL(18:1(9Z)/18:1(9Z)/18:3(6Z,9Z,12Z)/20:0) (SMP0081546, PW082562)

Organism: Arabidopsis thaliana
Category: Metabolic

Description
Cardiolipin (CL) is an important component of the inner mitochondrial membrane, and it is essential for the optimal function of numerous enzymes that are involved in mitochondrial energy metabolism (Wikipedia). Cardiolipin biosynthesis occurs mainly in the mitochondria. All membrane-localized enzymes are coloured dark green in the image. First, dihydroxyacetone phosphate (or glycerone phosphate) from glycolysis is used by the chloroplastic enzyme glycerol-3-phosphate dehydrogenase [NAD(+)] to synthesize sn-glycerol 3-phosphate. Second, the mitochondrial enzyme glycerol-3-phosphate acyltransferase esterifies an acyl-group to the sn-1 position of sn-glycerol 3-phosphate to form 1-acyl-sn-glycerol 3-phosphate (lysophosphatidic acid or LPA). Third, the enzyme 1-acyl-sn-glycerol-3-phosphate acyltransferase converts LPA into phosphatidic acid (PA or 1,2-diacyl-sn-glycerol 3-phosphate) by esterifying an acyl-group to the sn-2 position of the glycerol backbone. PA is then transferred to the inner mitochondrial membrane to continue cardiolipin synthesis. Fourth, magnesium-dependent phosphatidate cytidylyltransferase catalyzes the conversion of PA into CDP-diacylglycerol. Fifth, CDP-diacylglycerol--glycerol-3-phosphate 3-phosphatidyltransferase synthesizes phosphatidylglycerophosphate (PGP). Sixth, phosphatidylglycerophosphatase and protein-tyrosine phosphatase dephosphorylates PGP to form phosphatidylglycerol (PG). Last, cardiolipin synthase catalyzes the synthesis of cardiolipin by transferring a phosphatidyl group from a second CDP-diacylglycerol to PG. It requires a divalent metal cation cofactor.

Proteins
Cardiolipin synthase (CMP-forming), mitochondrial (CLS, Q93YW7); Phosphatidate cytidylyltransferase 1 (CDS1, O04928); 1-acyl-sn-glycerol-3-phosphate acyltransferase 3 (LPAT3, Q9SYC8); Putative dual specificity protein phosphatase DSP8 (AT2G35680, Q9ZQP1); glycerol-3-phosphate acyltransferase 1 (GPAT1, Q9SHJ5); CDP-diacylglycerol--glycerol-3-phosphate 3-phosphatidyltransferase 1, chloroplastic (PGP1, O80952); Glycerol-3-phosphate dehydrogenase [NAD(+)] 1, chloroplastic (DHAPRD, Q9SCX9)

Metabolites
CDP-DG(18:1(9Z)/18:1(9Z)); CDP-DG(18:3(6Z,9Z,12Z)/20:0); CL(18:1(9Z)/18:1(9Z)/18:3(6Z,9Z,12Z)/20:0); Coenzyme A; Cytidine monophosphate; Cytidine triphosphate; Dihydroxyacetone phosphate; Glycerol 3-phosphate; Hydrogen Ion; LPA(18:1(9Z)/0:0); NAD; NADH; Oleoyl-CoA; PA(18:1(9Z)/18:1(9Z)); PG(18:1(9Z)/18:1(9Z)); PGP(18:1(9Z)/18:1(9Z)); Phosphate; Pyrophosphate; Water

Steps
1. NADH + Dihydroxyacetone phosphate + Hydrogen Ion => NAD + Glycerol 3-phosphate; enzyme: Glycerol-3-phosphate dehydrogenase [NAD(+)], chloroplastic (DHAPRD)
2. Oleoyl-CoA + Glycerol 3-phosphate => Coenzyme A + LPA(18:1(9Z)/0:0); enzyme: glycerol-3-phosphate acyltransferase 1 (GPAT1)
3. LPA(18:1(9Z)/0:0) + Oleoyl-CoA => Coenzyme A + PA(18:1(9Z)/18:1(9Z)); enzyme: 1-acyl-sn-glycerol-3-phosphate acyltransferase 3 (LPAT3)
4. Transport: PA(18:1(9Z)/18:1(9Z)) [Mitochondrial Outer Membrane] => PA(18:1(9Z)/18:1(9Z)) [Mitochondrial Inner Membrane]
5. Cytidine triphosphate + PA(18:1(9Z)/18:1(9Z)) => CDP-DG(18:1(9Z)/18:1(9Z)) + Pyrophosphate; enzyme: Phosphatidate cytidylyltransferase 1 (CDS1); EC 2.7.7.41
6. CDP-DG(18:1(9Z)/18:1(9Z)) + Glycerol 3-phosphate => Cytidine monophosphate + PGP(18:1(9Z)/18:1(9Z)); enzyme: CDP-diacylglycerol--glycerol-3-phosphate 3-phosphatidyltransferase 1, chloroplastic (PGP1); EC 2.7.8.5
7. Water + PGP(18:1(9Z)/18:1(9Z)) => PG(18:1(9Z)/18:1(9Z)) + Phosphate; enzyme: Putative dual specificity protein phosphatase DSP8 (AT2G35680)
8. CDP-DG(18:3(6Z,9Z,12Z)/20:0) + PG(18:1(9Z)/18:1(9Z)) => Cytidine monophosphate + CL(18:1(9Z)/18:1(9Z)/18:3(6Z,9Z,12Z)/20:0); enzyme: Cardiolipin synthase (CMP-forming), mitochondrial (CLS)

Linked pathways
Glycolysis via Dihydroxyacetone phosphate